Glycerophospholipid metabolism in an organism or community that the file does not name
Subsystem of SRR9275195.asm1 (Gibbons-Lab/2021_microbiome_course_data), a genome-scale metabolic model of an organism or community that the file does not name. It holds 94 reactions and 9 genes.
The model file names no subsystems; reactions are grouped by the subsystem or pathway that their identifiers have in BiGG, VMH, KEGG or MetaCyc, so a group may be only a fragment of its pathway.

1. 2-acyl-glycerophospho-ethanolamine acyltransferase (n-C14:0) (2AGPEAT140)
   2-Acyl-sn-glycero-3-phosphoethanolamine (n-C14:0) + ATP + Tetradecanoate (n-C14:0) => AMP + Phosphatidylethanolamine (ditetradecanoyl, n-C14:0) + Diphosphate  (cytosol)
   Genes: k141_43_101
   MetaNetX MNXR94758

2. 2-acyl-glycerophospho-ethanolamine acyltransferase (n-C16:0) (2AGPEAT160), EC 2.3.1.40
   2-Acyl-sn-glycero-3-phosphoethanolamine (n-C16:0) + ATP + Hexadecanoate (n-C16:0) => AMP + Phosphatidylethanolamine (dihexadecanoyl, n-C16:0) + Diphosphate  (cytosol)
   Genes: k141_43_101
   MetaNetX MNXR94760

3. 2-acyl-glycerophospho-ethanolamine acyltransferase (n-C18:0) (2AGPEAT180), EC 2.3.1.40
   2-Acyl-sn-glycero-3-phosphoethanolamine (n-C18:0) + ATP + Octadecanoate (n-C18:0) => AMP + Phosphatidylethanolamine (dioctadecanoyl, n-C18:0) + Diphosphate  (cytosol)
   Genes: k141_43_101
   MetaNetX MNXR94762

4. 2-acyl-glycerophospho-ethanolamine acyltransferase (n-C18:1) (2AGPEAT181)
   2-Acyl-sn-glycero-3-phosphoethanolamine (n-C18:1) + ATP + Octadecenoate (n-C18:1) => AMP + Phosphatidylethanolamine (dioctadec-11-enoyl, n-C18:1) + Diphosphate  (cytosol)
   Genes: k141_43_101
   MetaNetX MNXR94763

5. 2-acyl-glycerophospho-glycerol acyltransferase (n-C14:0) (2AGPGAT140)
   2-Acyl-sn-glycero-3-phosphoglycerol (n-C14:0) + ATP + Tetradecanoate (n-C14:0) => AMP + Phosphatidylglycerol (ditetradecanoyl, n-C14:0) + Diphosphate  (cytosol)
   Genes: k141_43_101
   MetaNetX MNXR94772

6. 2-acyl-glycerophospho-glycerol acyltransferase (n-C16:0) (2AGPGAT160)
   2-Acyl-sn-glycero-3-phosphoglycerol (n-C16:0) + ATP + Hexadecanoate (n-C16:0) => AMP + Phosphatidylglycerol (dihexadecanoyl, n-C16:0) + Diphosphate  (cytosol)
   Genes: k141_43_101
   MetaNetX MNXR94774

7. Cardiolipin synthase (n-C16:0) (CLPNS160)
   2 Phosphatidylglycerol (dihexadecanoyl, n-C16:0) <=> Cardiolipin (tetrahexadecanoyl, n-C16:0) + Glycerol  (cytosol)
   MetaNetX MNXR96784

8. CLS
   CDP-1,2-dihexadecanoylglycerol + Phosphatidylglycerol (dihexadecanoyl, n-C16:0) <=> Cardiolipin (tetrahexadecanoyl, n-C16:0) + CMP + H+  (cytosol)

9. 2-acyl-glycerophospho-glycerol acyltransferase (n-C18:0) (2AGPGAT180)
   2-Acyl-sn-glycero-3-phosphoglycerol (n-C18:0) + ATP + Octadecanoate (n-C18:0) => AMP + Phosphatidylglycerol (dioctadecanoyl, n-C18:0) + Diphosphate  (cytosol)
   Genes: k141_43_101
   MetaNetX MNXR94776

10. 2-acyl-glycerophospho-glycerol acyltransferase (n-C18:1) (2AGPGAT181)
   2-Acyl-sn-glycero-3-phosphoglycerol (n-C18:1) + ATP + Octadecenoate (n-C18:1) => AMP + Phosphatidylglycerol (dioctadec-11-enoyl, n-C18:1) + Diphosphate  (cytosol)
   Genes: k141_43_101
   MetaNetX MNXR94777

11. Acyl-(acyl carrier protein):phosphate acyltransferase (C12:0) (ACPPAT120)
   Dodecanoyl-ACP (n-C12:0ACP) + H+ + Phosphate => Acyl carrier protein + Dodecanoly-phosphate (n-C12:0)  (cytosol)
   MetaNetX MNXR95395

12. Acylphosphatase (C12:0) (APH120)
   Dodecanoly-phosphate (n-C12:0) + H2O => Dodecanoate (n-C12:0) + 2 H+ + Phosphate  (cytosol)
   Genes: k141_3_158
   MetaNetX MNXR95876

13. 2-acyl-glycerophospho-ethanolamine acyltransferase (n-C12:0) (2AGPEAT120)
   2-Acyl-sn-glycero-3-phosphoethanolamine (n-C12:0) + ATP + Dodecanoate (n-C12:0) => AMP + Phosphatidylethanolamine (didodecanoyl, n-C12:0) + Diphosphate  (cytosol)
   Genes: k141_43_101
   MetaNetX MNXR94757

14. 2-acyl-glycerophospho-glycerol acyltransferase (n-C12:0) (2AGPGAT120)
   2-Acyl-sn-glycero-3-phosphoglycerol (n-C12:0) + ATP + Dodecanoate (n-C12:0) => AMP + Phosphatidylglycerol (didodecanoyl, n-C12:0) + Diphosphate  (cytosol)
   Genes: k141_43_101
   MetaNetX MNXR94771

15. Acyl-(acyl carrier protein):phosphate acyltransferase (C14:1) (ACPPAT141)
   H+ + Phosphate + Cis-tetradec-7-enoyl-[acyl-carrier protein] (n-C14:1) => Acyl carrier protein + Tetradecanoyl-phosphate (n-C14:1)  (cytosol)
   MetaNetX MNXR95397

16. Acylphosphatase (C14:1) (APH141)
   H2O + Tetradecanoyl-phosphate (n-C14:1) => 2 H+ + Phosphate + Tetradecenoate (n-C14:1)  (cytosol)
   Genes: k141_3_158
   MetaNetX MNXR95878

17. 2-acyl-glycerophospho-ethanolamine acyltransferase (n-C14:1) (2AGPEAT141)
   2-Acyl-sn-glycero-3-phosphoethanolamine (n-C14:1) + ATP + Tetradecenoate (n-C14:1) => AMP + Phosphatidylethanolamine (ditetradec-7-enoyl, n-C14:1) + Diphosphate  (cytosol)
   Genes: k141_43_101
   MetaNetX MNXR94759

18. 2-acyl-glycerophospho-glycerol acyltransferase (n-C14:1) (2AGPGAT141)
   2-Acyl-sn-glycero-3-phosphoglycerol (n-C14:1) + ATP + Tetradecenoate (n-C14:1) => AMP + Phosphatidylglycerol (ditetradec-7-enoyl, n-C14:1) + Diphosphate  (cytosol)
   Genes: k141_43_101
   MetaNetX MNXR94773

19. Acyl-(acyl carrier protein):phosphate acyltransferase (C16:1) (ACPPAT161)
   H+ + Cis-hexadec-9-enoyl-[acyl-carrier protein] (n-C16:1) + Phosphate => Acyl carrier protein + Hexadecanoyl-phosphate (n-C16:1)  (cytosol)
   MetaNetX MNXR95399

20. Acylphosphatase (C16:1) (APH161)
   H2O + Hexadecanoyl-phosphate (n-C16:1) => 2 H+ + Hexadecenoate (n-C16:1) + Phosphate  (cytosol)
   Genes: k141_3_158
   MetaNetX MNXR95880

21. 2-acyl-glycerophospho-ethanolamine acyltransferase (n-C16:1) (2AGPEAT161)
   2-Acyl-sn-glycero-3-phosphoethanolamine (n-C16:1) + ATP + Hexadecenoate (n-C16:1) => AMP + Phosphatidylethanolamine (dihexadec-9enoyl, n-C16:1) + Diphosphate  (cytosol)
   Genes: k141_43_101
   MetaNetX MNXR94761

22. 2-acyl-glycerophospho-glycerol acyltransferase (n-C16:1) (2AGPGAT161)
   2-Acyl-sn-glycero-3-phosphoglycerol (n-C16:1) + ATP + Hexadecenoate (n-C16:1) => AMP + Phosphatidylglycerol (dihexadec-9-enoyl, n-C16:1) + Diphosphate  (cytosol)
   Genes: k141_43_101
   MetaNetX MNXR94775

23. Diacylglycerol kinase (n-C14:0) (DAGK140)
   1,2-Diacyl-sn-glycerol (ditetradecanoyl, n-C14:0) + ATP => ADP + H+ + 1,2-ditetradecanoyl-sn-glycerol 3-phosphate  (cytosol)
   MetaNetX MNXR97092

24. CDP-diacylglycerol synthetase (n-C14:0) (DASYN140), EC 2.7.7.41
   CTP + H+ + 1,2-ditetradecanoyl-sn-glycerol 3-phosphate => CDP-1,2-ditetradecanoylglycerol + Diphosphate  (cytosol)
   Genes: k141_34_106
   MetaNetX MNXR97155

25. Phosphatidylglycerol synthase (n-C14:0) (PGSA140)
   CDP-1,2-ditetradecanoylglycerol + Glycerol 3-phosphate => CMP + H+ + Phosphatidylglycerophosphate (ditetradecanoyl, n-C14:0)  (cytosol)
   Genes: k141_34_38 or k141_3_31
   MetaNetX MNXR102590

26. Diacylglycerol kinase (n-C14:1) (DAGK141)
   1,2-Diacyl-sn-glycerol (ditetradec-7-enoyl, n-C14:1) + ATP => ADP + H+ + 1,2-ditetradec-7-enoyl-sn-glycerol 3-phosphate  (cytosol)
   MetaNetX MNXR97093

27. CDP-diacylglycerol synthetase (n-C14:1) (DASYN141), EC 2.7.7.41
   CTP + H+ + 1,2-ditetradec-7-enoyl-sn-glycerol 3-phosphate => CDP-1,2-ditetradec-7-enoylglycerol + Diphosphate  (cytosol)
   Genes: k141_34_106
   MetaNetX MNXR97156

28. Phosphatidylglycerol synthase (n-C14:1) (PGSA141)
   CDP-1,2-ditetradec-7-enoylglycerol + Glycerol 3-phosphate => CMP + H+ + Phosphatidylglycerophosphate (ditetradec-7-enoyl, n-C14:1)  (cytosol)
   Genes: k141_34_38 or k141_3_31
   MetaNetX MNXR102591

29. Diacylglycerol kinase (n-C16:0) (DAGK160), EC 2.7.1.107
   1,2-Diacyl-sn-glycerol (dihexadecanoyl, n-C16:0) + ATP => ADP + H+ + 1,2-dihexadecanoyl-sn-glycerol 3-phosphate  (cytosol)
   Genes: k141_21_171
   MetaNetX MNXR97094

30. CDP-diacylglycerol synthetase (n-C16:0) (DASYN160), EC 2.7.7.41
   CTP + H+ + 1,2-dihexadecanoyl-sn-glycerol 3-phosphate => CDP-1,2-dihexadecanoylglycerol + Diphosphate  (cytosol)
   Genes: k141_34_106
   MetaNetX MNXR97157

31. CDPPT160
   CDP-1,2-dihexadecanoylglycerol + Myo-Inositol => CMP + H+ + Phosphatidyl 1D myo inositol  (cytosol)
   MetaNetX MNXR96560

32. Phosphatidylglycerol synthase (n-C16:0) (PGSA160), EC 2.7.8.5
   CDP-1,2-dihexadecanoylglycerol + Glycerol 3-phosphate => CMP + H+ + Phosphatidylglycerophosphate (dihexadecanoyl, n-C16:0)  (cytosol)
   Genes: k141_34_38 or k141_3_31
   MetaNetX MNXR102592

33. Diacylglycerol kinase (n-C16:1) (DAGK161)
   1,2-Diacyl-sn-glycerol (dihexadec-9-enoyl, n-C16:1) + ATP => ADP + H+ + 1,2-dihexadec-9-enoyl-sn-glycerol 3-phosphate  (cytosol)
   MetaNetX MNXR97097

34. CDP-diacylglycerol synthetase (n-C16:1) (DASYN161), EC 2.7.7.41
   CTP + H+ + 1,2-dihexadec-9-enoyl-sn-glycerol 3-phosphate => CDP-1,2-dihexadec-9-enoylglycerol + Diphosphate  (cytosol)
   Genes: k141_34_106
   MetaNetX MNXR97159

35. Phosphatidylglycerol synthase (n-C16:1) (PGSA161), EC 2.7.8.5
   CDP-1,2-dihexadec-9-enoylglycerol + Glycerol 3-phosphate => CMP + H+ + Phosphatidylglycerophosphate (dihexadec-9-enoyl, n-C16:1)  (cytosol)
   Genes: k141_34_38 or k141_3_31
   MetaNetX MNXR102594

36. Diacylglycerol kinase (n-C18:0) (DAGK180)
   1,2-Diacyl-sn-glycerol (dioctadecanoyl, n-C18:0) + ATP => ADP + H+ + 1,2-dioctadecanoyl-sn-glycerol 3-phosphate  (cytosol)
   MetaNetX MNXR97098

37. CDP-diacylglycerol synthetase (n-C18:0) (DASYN180), EC 2.7.7.41
   CTP + H+ + 1,2-dioctadecanoyl-sn-glycerol 3-phosphate => CDP-1,2-dioctadecanoylglycerol + Diphosphate  (cytosol)
   Genes: k141_34_106
   MetaNetX MNXR97160

38. Phosphatidylglycerol synthase (n-C18:0) (PGSA180), EC 2.7.8.5
   CDP-1,2-dioctadecanoylglycerol + Glycerol 3-phosphate => CMP + H+ + Phosphatidylglycerophosphate (dioctadecanoyl, n-C18:0)  (cytosol)
   Genes: k141_34_38 or k141_3_31
   MetaNetX MNXR102595

39. Diacylglycerol kinase (n-C18:1) (DAGK181)
   1,2-Diacyl-sn-glycerol (dioctadec-11-enoyl, n-C18:1) + ATP => ADP + H+ + 1,2-dioctadec-11-enoyl-sn-glycerol 3-phosphate  (cytosol)
   MetaNetX MNXR97100

40. CDP-diacylglycerol synthetase (n-C18:1) (DASYN181), EC 2.7.7.41
   CTP + H+ + 1,2-dioctadec-11-enoyl-sn-glycerol 3-phosphate => CDP-1,2-dioctadec-11-enoylglycerol + Diphosphate  (cytosol)
   Genes: k141_34_106
   MetaNetX MNXR97161

41. Phosphatidylglycerol synthase (n-C18:1) (PGSA181), EC 2.7.8.5
   CDP-1,2-dioctadec-11-enoylglycerol + Glycerol 3-phosphate => CMP + H+ + Phosphatidylglycerophosphate (dioctadec-11-enoyl, n-C18:1)  (cytosol)
   Genes: k141_34_38 or k141_3_31
   MetaNetX MNXR102596

42. Glycerol 3 phosphate dehydrogenase  NAD (G3PD1ir), EC 1.1.1.8, 1.1.1.94
   Dihydroxyacetone phosphate + H+ + NADH <=> Glycerol 3-phosphate + NAD+  (cytosol)
   Genes: k141_43_8
   Rhea 11092, 11093; KEGG R00842; MetaNetX MNXR99876

43. Glycerol-3-phosphate acyltransferase (C12:0) (G3PAT120), EC 2.3.1.15
   Dodecanoyl-ACP (n-C12:0ACP) + Glycerol 3-phosphate => 1-dodecanoyl-sn-glycerol 3-phosphate + Acyl carrier protein  (cytosol)
   MetaNetX MNXR99854

44. 1-tetradecanoyl-sn-glycerol 3-phosphate O-acyltransferase (n-C12:0) (AGPAT120), EC 2.3.1.51
   1-dodecanoyl-sn-glycerol 3-phosphate + Dodecanoyl-ACP (n-C12:0ACP) => Acyl carrier protein + 1,2-didodecanoyl-sn-glycerol 3-phosphate  (cytosol)
   Genes: k141_3_17
   MetaNetX MNXR95558

45. CDP-diacylglycerol synthetase (n-C12:0) (DASYN120), EC 2.7.7.41
   CTP + H+ + 1,2-didodecanoyl-sn-glycerol 3-phosphate => CDP-1,2-didodecanoylglycerol + Diphosphate  (cytosol)
   Genes: k141_34_106
   MetaNetX MNXR97154

46. Phosphatidylglycerol synthase (n-C12:0) (PGSA120), EC 2.7.8.5
   CDP-1,2-didodecanoylglycerol + Glycerol 3-phosphate => CMP + H+ + Phosphatidylglycerophosphate (didodecanoyl, n-C12:0)  (cytosol)
   Genes: k141_34_38 or k141_3_31
   MetaNetX MNXR102589

47. Glycerol-3-phosphate acyltransferase (C14:1) (G3PAT141), EC 2.3.1.15
   Glycerol 3-phosphate + Cis-tetradec-7-enoyl-[acyl-carrier protein] (n-C14:1) => 1-tetradec-7-enoyl-sn-glycerol 3-phosphate + Acyl carrier protein  (cytosol)
   MetaNetX MNXR99856

48. 1-tetradec-7-enoyl-sn-glycerol 3-phosphate O-acyltransferase (n-C14:1) (AGPAT141), EC 2.3.1.51
   1-tetradec-7-enoyl-sn-glycerol 3-phosphate + Cis-tetradec-7-enoyl-[acyl-carrier protein] (n-C14:1) => Acyl carrier protein + 1,2-ditetradec-7-enoyl-sn-glycerol 3-phosphate  (cytosol)
   Genes: k141_3_17
   MetaNetX MNXR95560

49. Glycerol-3-phosphate acyltransferase (C16:1) (G3PAT161), EC 2.3.1.15
   Glycerol 3-phosphate + Cis-hexadec-9-enoyl-[acyl-carrier protein] (n-C16:1) => 1-hexadec-9-enoyl-sn-glycerol 3-phosphate + Acyl carrier protein  (cytosol)
   MetaNetX MNXR99859

50. 1-hexadec-7-enoyl-sn-glycerol 3-phosphate O-acyltransferase (n-C16:1) (AGPAT161), EC 2.3.1.51
   1-hexadec-9-enoyl-sn-glycerol 3-phosphate + Cis-hexadec-9-enoyl-[acyl-carrier protein] (n-C16:1) => Acyl carrier protein + 1,2-dihexadec-9-enoyl-sn-glycerol 3-phosphate  (cytosol)
   Genes: k141_3_17
   MetaNetX MNXR95564

51. Glycerophosphodiester phosphodiesterase (Glycerophosphocholine) (GPDDA1), EC 3.1.4.2, 3.1.4.46
   Sn-Glycero-3-phosphocholine + H2O => Choline + Glycerol 3-phosphate + H+  (cytosol)
   Genes: k141_30_38
   Rhea 16061, 16062; KEGG R01030; MetaNetX MNXR100410

52. Glycerophosphodiester phosphodiesterase (Glycerophosphoethanolamine) (GPDDA2), EC 3.1.4.2, 3.1.4.46
   Sn-Glycero-3-phosphoethanolamine + H2O => Ethanolamine + Glycerol 3-phosphate + H+  (cytosol)
   Genes: k141_30_38
   Rhea 29319, 29320; KEGG R01470; MetaNetX MNXR100411

53. Glycerophosphodiester phosphodiesterase (Glycerophosphoserine) (GPDDA3), EC 3.1.4.46
   Glycerophosphoserine + H2O => Glycerol 3-phosphate + H+ + L-Serine  (cytosol)
   Genes: k141_30_38
   Rhea 29875, 29876; MetaNetX MNXR100412

54. Glycerophosphodiester phosphodiesterase (Glycerophosphoinositol) (GPDDA5), EC 3.1.4.44
   Sn-Glycero-3-phospho-1-inositol + H2O => Glycerol 3-phosphate + H+ + Myo-Inositol  (cytosol)
   Genes: k141_30_38
   Rhea 16501, 16502; KEGG R01193; MetaNetX MNXR100414

55. Lysophospholipase L2 (2-acylglycerophosphoglycerol, n-C14:1) (LPLIPAL2G141)
   2-Acyl-sn-glycero-3-phosphoglycerol (n-C14:1) + H2O => Glycerophosphoglycerol + H+ + Tetradecenoate (n-C14:1)  (cytosol)
   MetaNetX MNXR101192

56. Glycerophosphodiester phosphodiesterase (Glycerophosphoglycerol) (GPDDA4), EC 3.1.4.46
   Glycerophosphoglycerol + H2O => Glycerol 3-phosphate + Glycerol + H+  (cytosol)
   Genes: k141_30_38
   MetaNetX MNXR100413

57. Lysophospholipase L2 (2-acylglycerophosphoglycerol, n-C16:1) (LPLIPAL2G161)
   2-Acyl-sn-glycero-3-phosphoglycerol (n-C16:1) + H2O => Glycerophosphoglycerol + H+ + Hexadecenoate (n-C16:1)  (cytosol)
   MetaNetX MNXR101194

58. Phosphatidate phosphatase (periplasmic, n-C14:1) (PAPA141pp)
   H2O + 1,2-ditetradec-7-enoyl-sn-glycerol 3-phosphate => 1,2-Diacyl-sn-glycerol (ditetradec-7-enoyl, n-C14:1) + Phosphate  (periplasm)
   MetaNetX MNXR102349

59. Phosphatidate phosphatase (periplasmic, n-C16:0) (PAPA160pp), EC 3.1.3.4
   H2O + 1,2-dihexadecanoyl-sn-glycerol 3-phosphate => 1,2-Diacyl-sn-glycerol (dihexadecanoyl, n-C16:0) + Phosphate  (periplasm)
   MetaNetX MNXR102350

60. Phosphatidate phosphatase (periplasmic, n-C16:1) (PAPA161pp)
   H2O + 1,2-dihexadec-9-enoyl-sn-glycerol 3-phosphate => 1,2-Diacyl-sn-glycerol (dihexadec-9-enoyl, n-C16:1) + Phosphate  (periplasm)
   MetaNetX MNXR102353

61. Phosphatidylglycerol phosphate phosphatase (periplasm, n-C14:0) (PGPP120pp), EC 3.1.3.27
   H2O + Phosphatidylglycerophosphate (didodecanoyl, n-C12:0) => Phosphatidylglycerol (didodecanoyl, n-C12:0) + Phosphate  (periplasm)
   MetaNetX MNXR102560

62. Phospholipase A1 (phosphatidylglycerol, n-C12:0) (periplasm) (PLIPA1G120pp)
   H2O + Phosphatidylglycerol (didodecanoyl, n-C12:0) => 2-Acyl-sn-glycero-3-phosphoglycerol (n-C12:0) + Dodecanoate (n-C12:0) + H+  (periplasm)
   MetaNetX MNXR102981

63. Phospholipase A2 (phosphatidylglycerol, n-C12:0) (periplasm) (PLIPA2G120pp)
   H2O + Phosphatidylglycerol (didodecanoyl, n-C12:0) => 1-Acyl-sn-glycero-3-phosphoglycerol (n-C12:0) + Dodecanoate (n-C12:0) + H+  (periplasm)
   MetaNetX MNXR103003

64. Lysophospholipase L1 (2-acylglycerophosphoglycerol, n-C12:0) (periplasm) (LPLIPAL1G120pp)
   1-Acyl-sn-glycero-3-phosphoglycerol (n-C12:0) + H2O => Dodecanoate (n-C12:0) + Glycerophosphoglycerol + H+  (periplasm)
   MetaNetX MNXR101155

65. Phosphatidylglycerol phosphate phosphatase (periplasm, n-C14:0) (PGPP140pp)
   H2O + Phosphatidylglycerophosphate (ditetradecanoyl, n-C14:0) => Phosphatidylglycerol (ditetradecanoyl, n-C14:0) + Phosphate  (periplasm)
   MetaNetX MNXR102561

66. Cardiolipin synthase (periplasmic, n-C14:0) (CLPNS140pp)
   2 Phosphatidylglycerol (ditetradecanoyl, n-C14:0) <=> Cardiolipin (tetratetradecanoyl, n-C14:0) + Glycerol  (periplasm)
   MetaNetX MNXR96782

67. Cardiolipin hydrolase (periplasm, n-C14:0) (CLPNH140pp)
   Cardiolipin (tetratetradecanoyl, n-C14:0) + H2O => H+ + 1,2-ditetradecanoyl-sn-glycerol 3-phosphate + Phosphatidylglycerol (ditetradecanoyl, n-C14:0)  (periplasm)
   MetaNetX MNXR96775

68. Phosphatidate phosphatase (periplasmic, n-C14:0) (PAPA140pp)
   H2O + 1,2-ditetradecanoyl-sn-glycerol 3-phosphate => 1,2-Diacyl-sn-glycerol (ditetradecanoyl, n-C14:0) + Phosphate  (periplasm)
   MetaNetX MNXR102348

69. Phospholipase A1 (phosphatidylglycerol, n-C14:0) (periplasm) (PLIPA1G140pp)
   H2O + Phosphatidylglycerol (ditetradecanoyl, n-C14:0) => 2-Acyl-sn-glycero-3-phosphoglycerol (n-C14:0) + H+ + Tetradecanoate (n-C14:0)  (periplasm)
   MetaNetX MNXR102982

70. Cardiolipin synthase (periplasmic, n-C18:0) (CLPNS180pp)
   2 Phosphatidylglycerol (dioctadecanoyl, n-C18:0) <=> Cardiolipin (tetraoctadecanoyl, n-C18:0) + Glycerol  (periplasm)
   MetaNetX MNXR96787

71. Cardiolipin hydrolase (periplasm, n-C18:0) (CLPNH180pp)
   Cardiolipin (tetraoctadecanoyl, n-C18:0) + H2O => H+ + 1,2-dioctadecanoyl-sn-glycerol 3-phosphate + Phosphatidylglycerol (dioctadecanoyl, n-C18:0)  (periplasm)
   MetaNetX MNXR96779

72. Phosphatidate phosphatase (periplasmic, n-C18:0) (PAPA180pp)
   H2O + 1,2-dioctadecanoyl-sn-glycerol 3-phosphate => 1,2-Diacyl-sn-glycerol (dioctadecanoyl, n-C18:0) + Phosphate  (periplasm)
   MetaNetX MNXR102354

73. Phospholipase A1 (phosphatidylglycerol, n-C18:0) (periplasm) (PLIPA1G180pp)
   H2O + Phosphatidylglycerol (dioctadecanoyl, n-C18:0) => 2-Acyl-sn-glycero-3-phosphoglycerol (n-C18:0) + H+ + Octadecanoate (n-C18:0)  (periplasm)
   MetaNetX MNXR102986

74. Cardiolipin synthase (periplasmic, n-C18:1) (CLPNS181pp)
   2 Phosphatidylglycerol (dioctadec-11-enoyl, n-C18:1) <=> Cardiolipin (tetraoctadec-11-enoyl, n-C18:1) + Glycerol  (periplasm)
   MetaNetX MNXR96788

75. Cardiolipin hydrolase (periplasm, n-C18:1) (CLPNH181pp)
   Cardiolipin (tetraoctadec-11-enoyl, n-C18:1) + H2O => H+ + 1,2-dioctadec-11-enoyl-sn-glycerol 3-phosphate + Phosphatidylglycerol (dioctadec-11-enoyl, n-C18:1)  (periplasm)
   MetaNetX MNXR96780

76. Phosphatidate phosphatase (periplasmic, n-C18:1) (PAPA181pp)
   H2O + 1,2-dioctadec-11-enoyl-sn-glycerol 3-phosphate => 1,2-Diacyl-sn-glycerol (dioctadec-11-enoyl, n-C18:1) + Phosphate  (periplasm)
   MetaNetX MNXR102356

77. Phospholipase A1 (phosphatidylglycerol, n-C18:1) (periplasm) (PLIPA1G181pp)
   H2O + Phosphatidylglycerol (dioctadec-11-enoyl, n-C18:1) => 2-Acyl-sn-glycero-3-phosphoglycerol (n-C18:1) + H+ + Octadecenoate (n-C18:1)  (periplasm)
   MetaNetX MNXR102987

78. Phosphatidylglycerol phosphate phosphatase (periplasm, n-C14:1) (PGPP141pp)
   H2O + Phosphatidylglycerophosphate (ditetradec-7-enoyl, n-C14:1) => Phosphatidylglycerol (ditetradec-7-enoyl, n-C14:1) + Phosphate  (periplasm)
   MetaNetX MNXR102562

79. Phospholipase A1 (phosphatidylglycerol, n-C14:1) (periplasm) (PLIPA1G141pp)
   H2O + Phosphatidylglycerol (ditetradec-7-enoyl, n-C14:1) => 2-Acyl-sn-glycero-3-phosphoglycerol (n-C14:1) + H+ + Tetradecenoate (n-C14:1)  (periplasm)
   MetaNetX MNXR102983

80. Phosphatidylglycerol phosphate phosphatase (periplasm, n-C16:0) (PGPP160pp), EC 3.1.3.27
   H2O + Phosphatidylglycerophosphate (dihexadecanoyl, n-C16:0) => Phosphatidylglycerol (dihexadecanoyl, n-C16:0) + Phosphate  (periplasm)
   MetaNetX MNXR102563

81. Phospholipase A1 (phosphatidylglycerol, n-C16:0) (periplasm) (PLIPA1G160pp)
   H2O + Phosphatidylglycerol (dihexadecanoyl, n-C16:0) => 2-Acyl-sn-glycero-3-phosphoglycerol (n-C16:0) + H+ + Hexadecanoate (n-C16:0)  (periplasm)
   MetaNetX MNXR102984

82. Phosphatidylglycerol phosphate phosphatase (periplasm, n-C16:1) (PGPP161pp), EC 3.1.3.27
   H2O + Phosphatidylglycerophosphate (dihexadec-9-enoyl, n-C16:1) => Phosphatidylglycerol (dihexadec-9-enoyl, n-C16:1) + Phosphate  (periplasm)
   MetaNetX MNXR102565

83. Phospholipase A1 (phosphatidylglycerol, n-C16:1) (periplasm) (PLIPA1G161pp)
   H2O + Phosphatidylglycerol (dihexadec-9-enoyl, n-C16:1) => 2-Acyl-sn-glycero-3-phosphoglycerol (n-C16:1) + H+ + Hexadecenoate (n-C16:1)  (periplasm)
   MetaNetX MNXR102985

84. Phosphatidylglycerol phosphate phosphatase (periplasm, n-C18:0) (PGPP180pp), EC 3.1.3.27
   H2O + Phosphatidylglycerophosphate (dioctadecanoyl, n-C18:0) => Phosphatidylglycerol (dioctadecanoyl, n-C18:0) + Phosphate  (periplasm)
   MetaNetX MNXR102566

85. Phosphatidylglycerol phosphate phosphatase (periplasm, n-C18:1) (PGPP181pp), EC 3.1.3.27
   H2O + Phosphatidylglycerophosphate (dioctadec-11-enoyl, n-C18:1) => Phosphatidylglycerol (dioctadec-11-enoyl, n-C18:1) + Phosphate  (periplasm)
   MetaNetX MNXR102567

86. Phospholipase A1 (phosphatidylethanolamine, n-C12:0) (periplasm) (PLIPA1E120pp)
   H2O + Phosphatidylethanolamine (didodecanoyl, n-C12:0) => 2-Acyl-sn-glycero-3-phosphoethanolamine (n-C12:0) + Dodecanoate (n-C12:0) + H+  (periplasm)
   MetaNetX MNXR102974

87. Phospholipase A1 (phosphatidylethanolamine, n-C14:0) (periplasm) (PLIPA1E140pp)
   H2O + Phosphatidylethanolamine (ditetradecanoyl, n-C14:0) => 2-Acyl-sn-glycero-3-phosphoethanolamine (n-C14:0) + H+ + Tetradecanoate (n-C14:0)  (periplasm)
   MetaNetX MNXR102975

88. Phospholipase A1 (phosphatidylethanolamine, n-C14:1) (periplasm) (PLIPA1E141pp)
   H2O + Phosphatidylethanolamine (ditetradec-7-enoyl, n-C14:1) => 2-Acyl-sn-glycero-3-phosphoethanolamine (n-C14:1) + H+ + Tetradecenoate (n-C14:1)  (periplasm)
   MetaNetX MNXR102976

89. Phospholipase A1 (phosphatidylethanolamine, n-C16:0) (periplasm) (PLIPA1E160pp), EC 3.1.1.32
   H2O + Phosphatidylethanolamine (dihexadecanoyl, n-C16:0) => 2-Acyl-sn-glycero-3-phosphoethanolamine (n-C16:0) + H+ + Hexadecanoate (n-C16:0)  (periplasm)
   MetaNetX MNXR102977

90. Phospholipase A1 (phosphatidylethanolamine, n-C16:1) (periplasm) (PLIPA1E161pp)
   H2O + Phosphatidylethanolamine (dihexadec-9enoyl, n-C16:1) => 2-Acyl-sn-glycero-3-phosphoethanolamine (n-C16:1) + H+ + Hexadecenoate (n-C16:1)  (periplasm)
   MetaNetX MNXR102978

91. Phospholipase A1 (phosphatidylethanolamine, n-C18:0) (periplasm) (PLIPA1E180pp), EC 3.1.1.32
   H2O + Phosphatidylethanolamine (dioctadecanoyl, n-C18:0) => 2-Acyl-sn-glycero-3-phosphoethanolamine (n-C18:0) + H+ + Octadecanoate (n-C18:0)  (periplasm)
   MetaNetX MNXR102979

92. Phospholipase A1 (phosphatidylethanolamine, n-C18:1) (periplasm) (PLIPA1E181pp)
   H2O + Phosphatidylethanolamine (dioctadec-11-enoyl, n-C18:1) => 2-Acyl-sn-glycero-3-phosphoethanolamine (n-C18:1) + H+ + Octadecenoate (n-C18:1)  (periplasm)
   MetaNetX MNXR102980

93. Phospholipase A2 (phosphatidate, n-C12:0) (periplasm) (PLIPA2A120pp), EC 3.1.1.4
   H2O + 1,2-didodecanoyl-sn-glycerol 3-phosphate => 1-dodecanoyl-sn-glycerol 3-phosphate + Dodecanoate (n-C12:0) + H+  (periplasm)
   MetaNetX MNXR102989

94. Lysophospholipase L1 (2-acylglycerophosphotidate, n-C12:0) (periplasm) (LPLIPAL1A120pp), EC 3.1.1.5
   1-dodecanoyl-sn-glycerol 3-phosphate + H2O => Dodecanoate (n-C12:0) + Glycerol 3-phosphate + H+  (periplasm)
   MetaNetX MNXR101141

Genes: k141_43_101, k141_3_17, k141_3_158, k141_21_171, k141_34_106, k141_43_8, k141_30_38, k141_34_38, k141_3_31